One subsystem of AGORA2 Salmonella enterica subsp enterica serovar Montevideo str CT 02035278, a genome-scale metabolic model of Salmonella enterica subsp enterica serovar Montevideo str CT 02035278, version 2.01: 16 reactions and 18 genes.

1. L-aspartate oxidase, EC 1.4.3.16
   L-aspartate + Water + O2 → Hydrogen peroxide + Ammonium + Oxaloacetate  (cytosol)
   Genes: SEEM5278_RS32330

2. L-aspartate oxidase, EC 1.4.3.16
   L-aspartate + Fumarate → proton + Iminoaspartate + Succinate  (cytosol)

3. quinolinate synthase, EC 4.1.99.-
   Dihydroxyacetone phosphate + Iminoaspartate → 2 Water + hydrogenphosphate + quinolinate(2-)  (cytosol)
   Genes: 984240.3.3252.peg

4. Nicotinate-Nucleotide Diphosphorylase (Carboxylating), EC 2.4.2.19
   2 proton + 5-Phospho-alpha-D-ribose 1-diphosphate + quinolinate(2-) → Carbon dioxide + Nicotinate D-ribonucleotide + Diphosphate  (cytosol)
   Genes: 984240.3.3066.peg

5. Nicotinate-Nucleotide Adenylyltransferase, EC 2.7.7.1, 2.7.7.18
   ATP + proton + Nicotinate D-ribonucleotide → Deamino-NAD+ + Diphosphate  (cytosol)
   Genes: 984240.3.4107.peg

6. NAD synthase (nh3), EC 6.3.1.5, 6.3.5.1
   ATP + Deamino-NAD+ + Ammonium → AMP + proton + Nicotinamide adenine dinucleotide + Diphosphate  (cytosol)
   Genes: 984240.3.72.peg

7. Nicotinate-nucleotide dimethylbenzimidazole phosphoribosyltransferase, EC 2.4.2.21
   5,6-Dimethylbenzimidazole + Nicotinate D-ribonucleotide → N1-(5-Phospho-alpha-D-ribosyl)-5,6-dimethylbenzimidazole + proton + Nicotinate  (cytosol)
   Genes: SEEM5278_RS41100

8. NAPRTase, EC 2.4.2.11
   proton + Nicotinate + 5-Phospho-alpha-D-ribose 1-diphosphate → Nicotinate D-ribonucleotide + Diphosphate  (cytosol)
   Genes: SEEM5278_RS36405

9. Nicotinate D-Ribonucleotide Phosphohydrolase, EC 3.1.3.-, 3.1.3.5
   Water + Nicotinate D-ribonucleotide → Nicotinate D-ribonucleoside + hydrogenphosphate  (cytosol)
   Genes: SEEM5278_RS29640 or SEEM5278_RS47505 or SEEM5278_RS41920 or SEEM5278_RS47510

10. nucleotide phosphatase, EC 2.4.2.1
   proton + Nicotinate + alpha-D-Ribose 1-phosphate ⇌ Nicotinate D-ribonucleoside + hydrogenphosphate  (cytosol)
   Genes: SEEM5278_RS29370

11. L-aspartate oxidase, EC 1.4.3.16
   L-aspartate + O2 → Hydrogen peroxide + proton + Iminoaspartate  (cytosol)
   Genes: 984240.3.1520.peg

12. NAD Kinase, EC 2.7.1.23
   ATP + Nicotinamide adenine dinucleotide → ADP + proton + Nicotinamide adenine dinucleotide phosphate  (cytosol)
   Genes: SEEM5278_RS41030

13. NAD kinase (dTTP), EC 2.7.1.23
   dTTP + Nicotinamide adenine dinucleotide → dTDP + proton + Nicotinamide adenine dinucleotide phosphate  (cytosol)
   Genes: SEEM5278_RS41030

14. Purine-Nucleoside Phosphorylase, EC 2.4.2.-, 2.4.2.1
   hydrogenphosphate + N-Ribosylnicotinamide ⇌ proton + Nicotinamide + alpha-D-Ribose 1-phosphate  (cytosol)
   Genes: SEEM5278_RS29370 or SEEM5278_RS31305

15. nicotinamidase, EC 3.5.1.19
   Water + Nicotinamide → Nicotinate + Ammonium  (cytosol)
   Genes: SEEM5278_RS25750

16. NAD(P) transhydrogenase (B-specific), EC 1.6.1.1
   Nicotinamide adenine dinucleotide + Nicotinamide adenine dinucleotide phosphate - reduced ⇌ Nicotinamide adenine dinucleotide - reduced + Nicotinamide adenine dinucleotide phosphate  (cytosol)
   Genes: SEEM5278_RS41985 or SEEM5278_RS40485

Subsystem: NAD metabolism